AGORA2 Streptococcus agalactiae LMG 14609: Citric acid cycle
Organism: Streptococcus agalactiae LMG 14609
4 reactions and 3 genes.

1. fumarate reductase, EC 1.3.99.1
   2-Demethylmenaquinol 8 + Fumarate => 2-Demethylmenaquinone 8 + Succinate  (cytosol)

2. fumarate reductase, EC 1.3.99.1
   Fumarate + Ubiquinol-8 => Ubiquinone-8 + Succinate  (cytosol)

3. Malate Dehydrogenase, EC 1.1.1.299, 1.1.1.37
   L-malate + Nicotinamide adenine dinucleotide <=> proton + Nicotinamide adenine dinucleotide - reduced + Oxaloacetate  (cytosol)
   Genes: WP_001293710.1 or WP_001293710.1

4. ITP oxaloacetate carboxy lyase adding ITP phosphoenolpyruvate forming, irreversible
   ITP(3-) + Oxaloacetate => Carbon dioxide + IDP(3-) + Phosphoenolpyruvate  (cytosol)
   Genes: SAG0135_RS20385 or WP_000595815.1